Cardiolipin Biosynthesis CL(8:0/14:0/i-16:0/i-21:0) (SMP0230432)

Organism: Homo sapiens
Category: Metabolite Pathway / Metabolic

Summary:
Cardiolipin (CL) is an important component of the inner mitochondrial membrane where it constitutes about 20% of the total lipid composition. It is essential for the optimal function of numerous enzymes that are involved in mitochondrial energy metabolism (Wikipedia). Cardiolipin biosynthesis occurs mainly in the mitochondria, but there also exists an alternative synthesis route for CDP-diacylglycerol that takes place in the endoplasmic reticulum. This second route may supplement this pathway. All membrane-localized enzymes are coloured dark green in the image. First, dihydroxyacetone phosphate (or glycerone phosphate) from glycolysis is used by the cytosolic enzyme glycerol-3-phosphate dehydrogenase [NAD(+)] to synthesize sn-glycerol 3-phosphate. Second, the mitochondrial outer membrane enzyme glycerol-3-phosphate acyltransferase esterifies an acyl-group to the sn-1 position of sn-glycerol 3-phosphate to form 1-acyl-sn-glycerol 3-phosphate (lysophosphatidic acid or LPA). Third, the enzyme 1-acyl-sn-glycerol-3-phosphate acyltransferase converts LPA into phosphatidic acid (PA or 1,2-diacyl-sn-glycerol 3-phosphate) by esterifying an acyl-group to the sn-2 position of the glycerol backbone. PA is then transferred to the inner mitochondrial membrane to continue cardiolipin synthesis. Fourth, magnesium-dependent phosphatidate cytidylyltransferase catalyzes the conversion of PA into CDP-diacylglycerol. Fifth, CDP-diacylglycerol--glycerol-3-phosphate 3-phosphatidyltransferase synthesizes phosphatidylglycerophosphate (PGP). Sixth, phosphatidylglycerophosphatase and protein-tyrosine phosphatase dephosphorylates PGP to form phosphatidylglycerol (PG). Last, cardiolipin synthase catalyzes the synthesis of cardiolipin by transferring a phosphatidyl group from a second CDP-diacylglycerol to PG. It requires a divalent metal cation cofactor.

Reactions among these elements:
1. Dihydroxyacetone phosphate + NADH => Glycerol 3-phosphate + NAD; catalysed by Glycerol-3-phosphate dehydrogenase [NAD(+)], cytoplasmic (GPD1)
2. Octanoyl-CoA + Glycerol 3-phosphate => Coenzyme A + LysoPA(8:0/0:0); catalysed by Glycerol-3-phosphate acyltransferase (GPAM)
3. LysoPA(8:0/0:0) + Tetradecanoyl-CoA  => Coenzyme A + PA(8:0/14:0); catalysed by 1-Acyl-sn-glycerol-3-phosphate acyltransferase epsilon

Proteins:
Glycerol-3-phosphate dehydrogenase [NAD(+)], cytoplasmic (GPD1, P21695); 1-Acyl-sn-glycerol-3-phosphate acyltransferase epsilon (AGPAT5, Q9NUQ2); Phosphatidate cytidylyltransferase 2 (CDS2, O95674); CDP-diacylglycerol--glycerol-3-phosphate 3-phosphatidyltransferase, mitochondrial (PGS1, Q32NB8); Phosphatidylglycerophosphatase and protein-tyrosine phosphatase 1 (PTPMT1, Q8WUK0); Cardiolipin synthase (CRLS1, Q9UJA2); Glycerol-3-phosphate acyltransferase

Genes in the diagram:
GPAM

Metabolites:
CDP-DG(i-16:0/i-21:0); Coenzyme A; Cytidine monophosphate; Cytidine triphosphate; Dihydroxyacetone phosphate; Glycerol 3-phosphate; Hydrogen Ion; LysoPA(8:0/0:0); NAD; NADH; Octanoyl-CoA; PA(8:0/14:0); PG(16:0/16:0); Phosphate; Pyrophosphate; Tetradecanoyl-CoA ; Water

References:
PMID 16678169, PMID 21173190, PMID 22409430, PMID 18238778, PMID 16460752, PMID 24549054, PMID 7772607, PMID 14702039, PMID 17974005